Reactions with no subsystem in Mycobacterium tuberculosis (strain F11) (part 3 of 7)
Subsystem of Path2Models BMID000000140933, a genome-scale metabolic model of Mycobacterium tuberculosis (strain F11). It holds 910 reactions and 663 genes.

233. L-Lysine:2-oxoglutarate 6-aminotransferase, EC 2.6.1.36
   2-oxoglutarate + L-lysinium(1+) ⇌ allysine zwitterion + L-glutamate  (intracellular)
   Genes: TBFG_13319 or MetaCyc_GH7I_3351_MONOMER

234. MNXR37935_i, EC 6.3.2.17
   a 5,10-methylene-tetrahydrofolate + ATP + L-glutamate ⇌ a 5,10-methylene-tetrahydrofolate + ADP + phosphate  (intracellular)
   Genes: MetaCyc_GH7I_2493_MONOMER

235. MNXR37110_i, EC 6.3.2.17
   ATP + an N10-formyl-tetrahydrofolate + L-glutamate ⇌ ADP + an N10-formyl-tetrahydrofolate + phosphate  (intracellular)
   Genes: MetaCyc_GH7I_2493_MONOMER

236. MNXR37108_i, EC 6.3.2.17
   a tetrahydrofolate-glutamate + ATP + L-glutamate ⇌ a tetrahydrofolate-glutamate + ADP + phosphate  (intracellular)
   Genes: MetaCyc_GH7I_2493_MONOMER

237. MNXR35949_i, EC 3.4.19.9
   H2O + a glutathione-toxin conjugate ⇌ a [Cys-Gly]-S-conjugate + L-glutamate  (intracellular)
   Genes: MetaCyc_GH7I_2442_MONOMER

238. MNXR36124_i, EC 3.4.11.2
   S-alkyl-L-cysteine + glycine ⇌ a [Cys-Gly]-S-conjugate + H2O  (intracellular)
   Genes: MetaCyc_GH7I_2514_MONOMER

239. MNXR62712_i, EC 2.6.1.-
   H(+) + 2-oxoglutarate + an aminated amine donor ⇌ L-glutamate + a deaminated amine donor  (intracellular)

240. MNXR62456_i, EC 2.6.1.-
   H(+) + an aminated amine donor + 3-[(1S)-cyclohex-3-en-1-yl)]-2-oxopropanoate ⇌ L-3-cyclohex-2'-enylalanine + a deaminated amine donor  (intracellular)

241. MNXR63637_i, EC 2.6.1.-
   H(+) + an aminated amine donor + vanillin ⇌ vanillylamine + a deaminated amine donor  (intracellular)
   Genes: MetaCyc_GH7I_3844_MONOMER

242. MNXR63614_i, EC 6.3.5.11
   2 H2O + 2 ATP + 2 L-glutamine zwitterion + cobyrinate ⇌ 3 H(+) + 2 ADP + 2 L-glutamate + 2 phosphate + cob(II)yrinic acid a,c diamide(4-)  (intracellular)
   Genes: MetaCyc_GH7I_2892_MONOMER

243. MNXR62101_i, EC 1.16.8.1
   3 H(+) + flavin mononucleotide + 2 cob(I)yrinate a,c-diamide ⇌ FMNH2 + 2 cob(II)yrinic acid a,c diamide(4-)  (intracellular)

244. L-glutamate:ferredoxin oxidoreductase (deaminating), EC 1.4.7.1
   3 H(+) + NH4(+) + 2 reduced ferredoxin + 2-oxoglutarate ⇌ 2 oxidized ferredoxin + H2O + L-glutamate  (intracellular)
   Genes: MetaCyc_GH7I_3934_MONOMER

245. MNXR63418_i, EC 1.14.19.2
   reduced ferredoxin + dioxygen + a stearoyl-[acp] ⇌ oxidized ferredoxin + 2 H2O + an oleoyl-[acp]  (intracellular)
   Genes: MetaCyc_GH7I_848_MONOMER or MetaCyc_GH7I_1132_MONOMER

246. MNXR61456_i, EC 1.14.19.2
   2 H2O + an oleoyl-[acp] + an oxidized electron acceptor ⇌ AH2 + dioxygen + a stearoyl-[acp]  (intracellular)
   Genes: MetaCyc_GH7I_848_MONOMER or MetaCyc_GH7I_1132_MONOMER

247. MNXR62038_i, EC 1.1.99.-
   chloroacetaldehyde + AH2 ⇌ 2-chloroethanol + an oxidized electron acceptor  (intracellular)

248. donor:hydrogen-peroxide oxidoreductase, EC 1.11.1.16, 1.11.1.21, 1.11.1.7
   2 H2O + an oxidized electron acceptor ⇌ hydrogen peroxide + AH2  (intracellular)
   Genes: MetaCyc_GH7I_1957_MONOMER

249. MNXR62680_i, EC 1.3.99.-
   AH2 + (2E)-3-[(3aS,4S,5R,7aS)-5-hydroxy-7a-methyl-1-oxo-octahydro-1H-inden-4-yl]prop-2-enoyl-CoA ⇌ 5-hydroxy-3-[(3aS,4S,5R,7aS)-7a-methyl-1,5-dioxo-octahydro-1H-inden-4-yl]propanoyl-CoA + an oxidized electron acceptor  (intracellular)
   Genes: MetaCyc_GH7I_3625_MONOMER

250. MNXR22342_i, EC 1.1.1.145
   H(+) + NADPH + 3-[(3aS,4S,7aS)-7a-methyl-1,5-dioxo-octahydro-1H-inden-4-yl]propanoyl-CoA ⇌ 5-hydroxy-3-[(3aS,4S,5R,7aS)-7a-methyl-1,5-dioxo-octahydro-1H-inden-4-yl]propanoyl-CoA + NADP(+)  (intracellular)

251. MNXR23876_i, EC 1.3.1.39
   H(+) + NADPH + a trans dodec-2-enoyl-[acp] ⇌ NADP(+) + a dodecanoyl-[acp]  (intracellular)
   Genes: MetaCyc_GH7I_103_MONOMER or MetaCyc_GH7I_123_MONOMER or MetaCyc_GH7I_170_MONOMER or MetaCyc_GH7I_219_MONOMER or MetaCyc_GH7I_277_MONOMER or MetaCyc_GH7I_413_MONOMER or MetaCyc_GH7I_565_MONOMER or MetaCyc_GH7I_1046_MONOMER or MetaCyc_GH7I_1093_MONOMER or MetaCyc_GH7I_1226_MONOMER or MetaCyc_GH7I_1234_MONOMER or MetaCyc_GH7I_1247_MONOMER or MetaCyc_GH7I_1396_MONOMER or MetaCyc_GH7I_1478_MONOMER or MetaCyc_GH7I_1576_MONOMER or MetaCyc_GH7I_1584_MONOMER or MetaCyc_GH7I_1723_MONOMER or MetaCyc_GH7I_1791_MONOMER or MetaCyc_GH7I_1974_MONOMER or MetaCyc_GH7I_2550_MONOMER or MetaCyc_GH7I_2973_MONOMER or MetaCyc_GH7I_2984_MONOMER or MetaCyc_GH7I_2991_MONOMER or MetaCyc_GH7I_2993_MONOMER or MetaCyc_GH7I_3572_MONOMER or MetaCyc_GH7I_3580_MONOMER or MetaCyc_GH7I_3626_MONOMER or MetaCyc_GH7I_3874_MONOMER or MetaCyc_GH7I_3899_MONOMER

252. MNXR23952_i, EC 1.3.1.9
   H(+) + NADH(2-) + a trans dodec-2-enoyl-[acp] ⇌ a dodecanoyl-[acp] + NAD(+)  (intracellular)

253. MNXR20823_i, EC 2.3.1.-
   NADH(2-) + a trans-hexacos-2-enoyl-[acp] ⇌ a cerotoyl-[acp] + NAD(+)  (intracellular)

254. MNXR64068_i, EC 2.3.1.-
   hexacosanoyl-CoA + holo-[acyl-carrier protein] ⇌ a cerotoyl-[acp] + CoA  (intracellular)

255. RXN-13872
   NAD(+) ⇌ cyclic ADP-ribose: C15H20N5O13P2 + nicotinamide  (intracellular)

256. RXN-13873
   cyclic ADP-ribose: C15H20N5O13P2 + H2O ⇌ ADP-D-ribose + H(+)  (intracellular)

257. MNXR21665_i
   H(+) + NADH(2-) + 5-chloro-5-deoxy-D-ribono-γ-lactone ⇌ 5-chloro-5-deoxy-D-ribose + NAD(+)  (intracellular)

258. MNXR21668_i, EC 3.1.3.-
   5-chloro-5-deoxy-D-ribose + phosphate ⇌ 5-chloro-5-deoxyribose 1-phosphate + H2O  (intracellular)

259. MNXR21667_i, EC 2.4.2.1
   5'-chloro-5'-deoxyadenosine + phosphate ⇌ 5-chloro-5-deoxyribose 1-phosphate + adenine  (intracellular)
   Genes: MetaCyc_GH7I_3368_MONOMER

260. MNXR21687_i, EC 2.4.2.1
   5'-deoxy-5'-fluoroadenosine + phosphate ⇌ 5-fluoro-5-deoxy-D-ribose-1-phosphate + adenine  (intracellular)
   Genes: MetaCyc_GH7I_3368_MONOMER

261. MNXR21688_i, EC 5.3.1.-
   5-fluoro-5-deoxy-D-ribose-1-phosphate ⇌ 5-fluoro-5-deoxy-d-ribulose-1-phosphate  (intracellular)

262. MNXR21689_i
   fluoroacetaldehyde + glycerone phosphate ⇌ 5-fluoro-5-deoxy-d-ribulose-1-phosphate  (intracellular)

263. MNXR20082_i, EC 3.2.2.7
   H2O + adenosine ⇌ adenine + aldehydo-D-ribose  (intracellular)

264. MNXR62118_i, EC 2.7.1.15
   H(+) + ADP + D-ribose 5-phosphate ⇌ aldehydo-D-ribose + ATP  (intracellular)
   Genes: MetaCyc_GH7I_2483_MONOMER

265. MNXR5507_i, EC 3.2.2.-
   H2O + cytidine ⇌ aldehydo-D-ribose + cytosine  (intracellular)

266. MNXR24255_i
   beta-D-ribose ⇌ aldehydo-D-ribose  (intracellular)

267. MNXR24171_i, EC 3.2.2.1
   H2O + xanthosine ⇌ aldehydo-D-ribose + 9H-xanthine  (intracellular)
   Genes: MetaCyc_GH7I_3459_MONOMER

268. MNXR37246_i, EC 3.2.2.1
   H2O + purine ribonucleoside ⇌ aldehydo-D-ribose + purine nucleobase  (intracellular)
   Genes: MetaCyc_GH7I_3459_MONOMER

269. MNXR24172_i, EC 3.2.2.1
   H2O + guanosine ⇌ aldehydo-D-ribose + guanine  (intracellular)

270. MNXR20463_i, EC 3.2.2.2
   H2O + inosine ⇌ aldehydo-D-ribose + hypoxanthine  (intracellular)

271. MNXR6175_i, EC 3.2.2.3
   H2O + uridine ⇌ uracil + aldehydo-D-ribose  (intracellular)

272. MNXR24137_i, EC 3.2.2.27
   uracil + an AP(apurinic or apyrimidinic) site created by glycosylic bond cleavage ⇌ a DNA with uracil  (intracellular)
   Genes: MetaCyc_GH7I_3020_MONOMER

273. MNXR37677_i, EC 2.4.2.1
   purine ribonucleoside + arsenate(2-) ⇌ ribose-1-arsenate + purine nucleobase  (intracellular)
   Genes: MetaCyc_GH7I_3368_MONOMER

274. RXN-14029
   a purine 2'-deoxyribonucleoside: + phosphate ⇌ purine nucleobase + 2-deoxy-alpha-D-ribose 1-phosphate(2-)  (intracellular)
   Genes: MetaCyc_GH7I_3368_MONOMER

275. MNXR37237_i, EC 2.4.2.1
   purine ribonucleoside + phosphate ⇌ alpha-D-ribose 1-phosphate(2-) + purine nucleobase  (intracellular)
   Genes: MetaCyc_GH7I_3368_MONOMER

276. MNXR26379_i, EC 1.17.1.4
   2 H(+) + NADH(2-) + urate ⇌ 9H-xanthine + H2O + NAD(+)  (intracellular)

277. MNXR61443_i, EC 1.1.1.178
   H(+) + NADH(2-) + 2-methylacetoacetyl-CoA(4-) ⇌ 2-methyl-3-hydroxybutyryl-CoA + NAD(+)  (intracellular)
   Genes: MetaCyc_GH7I_1184_MONOMER

278. MNXR64201_i, EC 4.2.1.17
   H2O + 2-methylbut-2-enoyl-CoA ⇌ 2-methyl-3-hydroxybutyryl-CoA  (intracellular)
   Genes: MetaCyc_GH7I_1176_MONOMER or MetaCyc_GH7I_3441_MONOMER or MetaCyc_GH7I_3442_MONOMER or MetaCyc_GH7I_227_MONOMER or MetaCyc_GH7I_466_MONOMER or MetaCyc_GH7I_648_MONOMER or MetaCyc_GH7I_695_MONOMER or MetaCyc_GH7I_697_MONOMER or MetaCyc_GH7I_936_MONOMER or MetaCyc_GH7I_1003_MONOMER or MetaCyc_GH7I_1105_MONOMER or MetaCyc_GH7I_1106_MONOMER or MetaCyc_GH7I_1181_MONOMER or MetaCyc_GH7I_1182_MONOMER or MetaCyc_GH7I_1522_MONOMER or MetaCyc_GH7I_1984_MONOMER or MetaCyc_GH7I_2530_MONOMER or MetaCyc_GH7I_2723_MONOMER or MetaCyc_GH7I_2875_MONOMER or MetaCyc_GH7I_3086_MONOMER or MetaCyc_GH7I_3581_MONOMER or MetaCyc_GH7I_3615_MONOMER or MetaCyc_GH7I_3846_MONOMER

279. (S)-3-methyl-2-oxopentanoate:NAD+ 2-oxidoreductase (CoA-methylbutanoylating), EC 1.2.1.-, 1.2.1.25
   CoA + (S)-3-methyl-2-oxovalerate + NAD(+) ⇌ NADH(2-) + CO(2) + 2-methylbutanoyl-CoA  (intracellular)
   Genes: MetaCyc_GH7I_473_MONOMER

280. MNXR37192_i, EC 2.3.1.168
   2-methylbutanoyl-CoA + an [apo BCAA dehydrogenase E2 protein] N6-dihydrolipoyl-L-lysine ⇌ [lipoamide acyltransferase] N6-S-[2-methylbutanoyl]dihydrolipoyl-L-lysine + CoA  (intracellular)

281. MNXR20554_i, EC 1.2.4.4
   (S)-3-methyl-2-oxovalerate + an [apo BCAA dehydrogenase E2 protein] N6-lipoyl-L-lysine ⇌ [lipoamide acyltransferase] N6-S-[2-methylbutanoyl]dihydrolipoyl-L-lysine + CO(2)  (intracellular)
   Genes: MetaCyc_GH7I_2540_MONOMER

282. MNXR63219_i
   H(+) + a 2(R)-hydroperoxy fatty acid ⇌ CO(2) + H2O + fatty aldehyde  (intracellular)

283. MNXR64144_i, EC 1.2.1.-
   H2O + fatty aldehyde + NAD(+) ⇌ 2 H(+) + NADH(2-) + a 2,3,4-saturated fatty acid  (intracellular)

284. MNXR61858_i, EC 6.2.1.3
   diphosphate(3-) + AMP + a 2,3,4-saturated fatty acyl CoA ⇌ CoA + ATP + a 2,3,4-saturated fatty acid  (intracellular)
   Genes: MetaCyc_GH7I_37_MONOMER or MetaCyc_GH7I_882_MONOMER or MetaCyc_GH7I_1604_MONOMER or MetaCyc_GH7I_2234_MONOMER or MetaCyc_GH7I_2635_MONOMER or MetaCyc_GH7I_3138_MONOMER or MetaCyc_GH7I_3578_MONOMER

285. MNXR64197_i, EC 3.1.2.2
   H2O + a 2,3,4-saturated fatty acyl CoA ⇌ H(+) + CoA + a 2,3,4-saturated fatty acid  (intracellular)

286. MNXR21100_i, EC 1.1.1.1
   H(+) + NADH(2-) + 3-methoxy-4-hydroxyphenylglycolaldehyde ⇌ 3-methoxy-4-hydroxyphenylglycol + NAD(+)  (intracellular)
   Genes: MetaCyc_GH7I_1910_MONOMER or MetaCyc_GH7I_3135_MONOMER

287. MNXR61625_i
   CoA + 2-oxoglutarate + NAD(+) ⇌ NADH(2-) + CO(2) + succinyl-CoA  (intracellular)
   Genes: MetaCyc_GH7I_2262_MONOMER

288. MNXR64187_i, EC 6.2.1.5
   ADP + phosphate + succinyl-CoA ⇌ CoA + succinate(2-) + ATP  (intracellular)
   Genes: MetaCyc_GH7I_983_MONOMER or MetaCyc_GH7I_984_MONOMER

289. R02508, EC 2.5.1.48
   H(+) + succinate(2-) + cystathionine ⇌ L-cysteine zwitterion + O-succinyl-L-homoserinate(1-)  (intracellular)
   Genes: TBFG_11097

290. O3-acetyl-L-serine:thiosulfate 2-amino-2-carboxyethyltransferase (reducing, L-cysteine-forming), EC 2.5.1.47, 2.5.1.49, 4.2.99.8
   H(+) + thioredoxin + trioxidosulfanidosulfate(1-) + O-acetyl-L-serine zwitterion ⇌ thioredoxin disulfide + acetate + L-cysteine zwitterion + HSO(3)(-)  (intracellular)
   Genes: TBFG_10865 or TBFG_11366 or TBFG_12358 or TBFG_13715 or TBFG_13373

291. citrate oxaloacetate-lyase (forming acetate from the pro-S carboxymethyl group of citrate), EC 4.1.3.6
   citrate ⇌ acetate + oxaloacetate  (intracellular)
   Genes: TBFG_12520 or TBFG_13092 or TBFG_10908 or TBFG_10915 or TBFG_11154 or MetaCyc_GH7I_2543_MONOMER

292. O3-Acetyl-L-serine acetate-lyase (adding hydrogen sulfide), EC 2.5.1.47
   2 H(+) + acetate + L-selenocysteine zwitterion ⇌ H(+) + O-acetyl-L-serine zwitterion + hydrogen selenide  (intracellular)
   Genes: MetaCyc_GH7I_878_MONOMER or MetaCyc_GH7I_1387_MONOMER or MetaCyc_GH7I_2378_MONOMER

293. MNXR62703_i
   H(+) + NADPH + glutathioselenol(1-) ⇌ NADP(+) + glutathione + hydrogen selenide  (intracellular)

294. MNXR20655_i, EC 1.8.4.-
   2 glutathione + an oxidized glutaredoxin ⇌ glutathione disulfide(2-) + a reduced glutaredoxin  (intracellular)

295. MNXR62674_i, EC 1.8.4.9
   3 H(+) + selenous acid + AMP + glutathione disulfide(2-) ⇌ 2 H(+) + adenosine 5'-phosphoselenate + 2 glutathione  (intracellular)

296. S-(2-Hydroxyacyl)glutathione hydrolase, EC 3.1.2.6
   H2O + S-(2-hydroxyacyl)glutathione ⇌ glutathione + 2-hydroxy carboxylate  (intracellular)
   Genes: MetaCyc_GH7I_650_MONOMER or MetaCyc_GH7I_2626_MONOMER

297. MNXR62701_i
   H(+) + NADPH + selenodiglutathione(2-) ⇌ H(+) + NADP(+) + glutathione + glutathioselenol(1-)  (intracellular)

298. MNXR24442_i, EC 1.1.1.100
   NADPH + a 3-oxo-behenoyl-[acp] ⇌ NADP(+) + a (R)-3-hydroxybehenoyl-[acp]  (intracellular)
   Genes: MetaCyc_GH7I_709_MONOMER or MetaCyc_GH7I_1534_MONOMER or MetaCyc_GH7I_2792_MONOMER or MetaCyc_GH7I_248_MONOMER or MetaCyc_GH7I_1402_MONOMER or MetaCyc_GH7I_2808_MONOMER or MetaCyc_GH7I_3568_MONOMER

299. MNXR24505_i, EC 4.2.1.-
   H2O + a trans-docos-2-enoyl-[acp] ⇌ a (R)-3-hydroxybehenoyl-[acp]  (intracellular)

300. MNXR64037_i, EC 1.1.1.100
   H(+) + a cis,cis-delta9,21-3-oxo-C40:2-[acp] + NADPH ⇌ a cis,cis-delta9,21-3-hydroxyC40:2-[acp] + NADP(+)  (intracellular)
   Genes: MetaCyc_GH7I_709_MONOMER or MetaCyc_GH7I_1534_MONOMER or MetaCyc_GH7I_2792_MONOMER or MetaCyc_GH7I_248_MONOMER or MetaCyc_GH7I_1402_MONOMER or MetaCyc_GH7I_2808_MONOMER or MetaCyc_GH7I_3568_MONOMER

301. MNXR24492_i
   a cis,cis-delta9,21-3-hydroxyC40:2-[acp] ⇌ a trans-delta2-cis,cis-9,21-C40:3-[acp] + H2O  (intracellular)

302. MNXR64058_i, EC 1.1.1.100
   H(+) + a cis,cis-delta5,17-3-oxo-C36:2-[acp] + NADPH ⇌ a cis,cis-delta5,17-3-hydroxyC36:2[acp] + NADP(+)  (intracellular)
   Genes: MetaCyc_GH7I_709_MONOMER or MetaCyc_GH7I_1534_MONOMER or MetaCyc_GH7I_2792_MONOMER or MetaCyc_GH7I_248_MONOMER or MetaCyc_GH7I_1402_MONOMER or MetaCyc_GH7I_2808_MONOMER or MetaCyc_GH7I_3568_MONOMER

303. MNXR24532_i
   a cis,cis-delta5,17-3-hydroxyC36:2[acp] ⇌ a trans-delta2-cis,cis-5,17-C36:3-[acp] + H2O  (intracellular)

304. MNXR64027_i, EC 1.3.1.-
   H(+) + NADH(2-) + a trans-delta2-cis,cis-5,17-C36:3-[acp] ⇌ a cis,cis-delta5,17-C36:2-[acp] + NAD(+)  (intracellular)

305. MNXR64088_i, EC 2.3.1.179
   a cis,cis-delta5,17-C36:2-[acp] + a malonyl-[acp] ⇌ a cis,cis-delta7,19-3-oxo-C38:2-[acp] + CO(2) + holo-[acyl-carrier protein]  (intracellular)
   Genes: MetaCyc_GH7I_2295_MONOMER

306. MNXR64040_i, EC 1.1.1.100
   H(+) + a cis,cis-delta7,19-3-oxo-C38:2-[acp] + NADPH ⇌ a cis,cis-delta7,19-3-hydroxyC38:2-[acp] + NADP(+)  (intracellular)
   Genes: MetaCyc_GH7I_709_MONOMER or MetaCyc_GH7I_1534_MONOMER or MetaCyc_GH7I_2792_MONOMER or MetaCyc_GH7I_248_MONOMER or MetaCyc_GH7I_1402_MONOMER or MetaCyc_GH7I_2808_MONOMER or MetaCyc_GH7I_3568_MONOMER

307. MNXR24491_i
   a cis,cis-delta7,19-3-hydroxyC38:2-[acp] ⇌ a trans-delta2-cis-cis-delta7-19-C38:3-[acp] + H2O  (intracellular)

308. MNXR64050_i, EC 1.3.1.-
   H(+) + NADH(2-) + a trans-delta2-cis-cis-delta7-19-C38:3-[acp] ⇌ a cis,cis-delta7,19-C38:2-[acp] + NAD(+)  (intracellular)

309. MNXR64023_i, EC 2.3.1.179
   a cis,cis-delta7,19-C38:2-[acp] + a malonyl-[acp] ⇌ a cis,cis-delta9,21-3-oxo-C40:2-[acp] + CO(2) + holo-[acyl-carrier protein]  (intracellular)
   Genes: MetaCyc_GH7I_2295_MONOMER

310. MNXR64081_i, EC 2.3.1.179
   a cis,cis-delta3,21-C40:2-[acp] + a malonyl-[acp] ⇌ a cis,cis-delta5,23-3-oxo-C42:2-[acp] + CO(2) + holo-[acyl-carrier protein]  (intracellular)
   Genes: MetaCyc_GH7I_2295_MONOMER

311. MNXR64024_i, EC 1.1.1.100
   H(+) + a cis,cis-delta5,23-3-oxo-C42:2-[acp] + NADPH ⇌ a cis,cis-delta5,23-3-hydroxyC42:2-[acp] + NADP(+)  (intracellular)
   Genes: MetaCyc_GH7I_709_MONOMER or MetaCyc_GH7I_1534_MONOMER or MetaCyc_GH7I_2792_MONOMER or MetaCyc_GH7I_248_MONOMER or MetaCyc_GH7I_1402_MONOMER or MetaCyc_GH7I_2808_MONOMER or MetaCyc_GH7I_3568_MONOMER

312. MNXR24461_i
   a cis,cis-delta5,23-3-hydroxyC42:2-[acp] ⇌ a trans-delta2-cis,cis-delta5,23-C42:3-[acp] + H2O  (intracellular)

313. MNXR64036_i, EC 1.3.1.-
   H(+) + NADH(2-) + a trans-delta2-cis,cis-delta5,23-C42:3-[acp] ⇌ a cis,cis-delta5,23-C42:2-[acp] + NAD(+)  (intracellular)

314. MNXR64048_i, EC 2.3.1.179
   a cis,cis-delta5,23-C42:2-[acp] + a malonyl-[acp] ⇌ a cis,cis-delta7,25-3-oxo-C44:2-[acp] + CO(2) + holo-[acyl-carrier protein]  (intracellular)
   Genes: MetaCyc_GH7I_2295_MONOMER

315. MNXR64056_i, EC 1.1.1.100
   H(+) + a cis,cis-delta7,25-3-oxo-C44:2-[acp] + NADPH ⇌ a cis,cis-delta7,25-3-hydroxyC44:2-[acp] + NADP(+)  (intracellular)
   Genes: MetaCyc_GH7I_709_MONOMER or MetaCyc_GH7I_1534_MONOMER or MetaCyc_GH7I_2792_MONOMER or MetaCyc_GH7I_248_MONOMER or MetaCyc_GH7I_1402_MONOMER or MetaCyc_GH7I_2808_MONOMER or MetaCyc_GH7I_3568_MONOMER

316. MNXR24526_i
   a cis,cis-delta7,25-3-hydroxyC44:2-[acp] ⇌ a trans-delta2-cis,cis-delta7,25-C44:3-[acp] + H2O  (intracellular)

317. MNXR64063_i, EC 1.3.1.-
   H(+) + NADH(2-) + a trans-delta2-cis,cis-delta7,25-C44:3-[acp] ⇌ a cis,cis-delta7,25-C44:2-[acp] + NAD(+)  (intracellular)

318. MNXR64069_i, EC 2.3.1.179
   a cis,cis-delta7,25-C44:2-[acp] + a malonyl-[acp] ⇌ a cis,cis-delta9,27-3-oxo-C46:2-[acp] + CO(2) + holo-[acyl-carrier protein]  (intracellular)
   Genes: MetaCyc_GH7I_2295_MONOMER

319. MNXR64030_i, EC 2.3.1.179
   a cis,cis-delta3,15-C34:2-[acp] + a malonyl-[acp] ⇌ a cis,cis-delta5,17-3-oxo-C36:2-[acp] + CO(2) + holo-[acyl-carrier protein]  (intracellular)
   Genes: MetaCyc_GH7I_2295_MONOMER

320. MNXR64046_i, EC 2.3.1.179
   a cis,cis-delta11,23-C42:2-[acp] + a malonyl-[acp] ⇌ a cis,cis-delta13,25-3-oxo-C44:2-[acp] + CO(2) + holo-[acyl-carrier protein]  (intracellular)
   Genes: MetaCyc_GH7I_2295_MONOMER

321. MNXR64031_i, EC 1.1.1.100
   H(+) + a cis,cis-delta13,25-3-oxo-C44:2-[acp] + NADPH ⇌ a cis,cis-delta13,25-3-hydroxyC44:2-[acp] + NADP(+)  (intracellular)
   Genes: MetaCyc_GH7I_709_MONOMER or MetaCyc_GH7I_1534_MONOMER or MetaCyc_GH7I_2792_MONOMER or MetaCyc_GH7I_248_MONOMER or MetaCyc_GH7I_1402_MONOMER or MetaCyc_GH7I_2808_MONOMER or MetaCyc_GH7I_3568_MONOMER

322. MNXR24484_i
   a cis,cis-delta13,25-3-hydroxyC44:2-[acp] ⇌ a trans-delta2-cis,cis-delta13,25-C44:3-[acp] + H2O  (intracellular)

323. MNXR64049_i, EC 1.3.1.-
   H(+) + NADH(2-) + a trans-delta2-cis,cis-delta13,25-C44:3-[acp] ⇌ a cis,cis-delta13,25-C44:2-[acp] + NAD(+)  (intracellular)

324. MNXR64060_i, EC 2.3.1.179
   a cis,cis-delta13,25-C44:2-[acp] + a malonyl-[acp] ⇌ a cis,cis-delta15,27-3-oxo-C46:2-[acp] + CO(2) + holo-[acyl-carrier protein]  (intracellular)
   Genes: MetaCyc_GH7I_2295_MONOMER

325. MNXR64010_i, EC 2.3.1.179
   a cis,cis-delta11,29-C48:2-[acp] + a malonyl-[acp] ⇌ a cis,cis-delta13,31-3-oxo-C50:2-[acp] + CO(2) + holo-[acyl-carrier protein]  (intracellular)
   Genes: MetaCyc_GH7I_2295_MONOMER

326. MNXR36778_i, EC 2.3.1.179
   a 3-oxo-cis-vaccenoyl-[acp] + CO(2) + holo-[acyl-carrier protein] ⇌ a palmitoleoyl-[acp] + a malonyl-[acp]  (intracellular)
   Genes: MetaCyc_GH7I_2295_MONOMER

327. MNXR20971_i, EC 1.3.1.10
   H(+) + a trans-Δ3-cis-Δ9-hexadecenoyl-[acp] + NADPH ⇌ NADP(+) + a palmitoleoyl-[acp]  (intracellular)
   Genes: MetaCyc_GH7I_1535_MONOMER

328. MNXR64075_i, EC 1.1.1.100
   H(+) + a cis,cis-delta11,23-3-oxo-C42:2-[acp] + NADPH ⇌ a cis,cis-delta11,23-3-hydroxyC42:2-[acp] + NADP(+)  (intracellular)
   Genes: MetaCyc_GH7I_709_MONOMER or MetaCyc_GH7I_1534_MONOMER or MetaCyc_GH7I_2792_MONOMER or MetaCyc_GH7I_248_MONOMER or MetaCyc_GH7I_1402_MONOMER or MetaCyc_GH7I_2808_MONOMER or MetaCyc_GH7I_3568_MONOMER

329. MNXR24426_i
   a cis,cis-delta11,23-3-hydroxyC42:2-[acp] ⇌ a trans-delta2-cis,cis-delta11,23-C42:3-[acp] + H2O  (intracellular)

330. MNXR64028_i, EC 1.3.1.-
   H(+) + NADH(2-) + a trans-delta2-cis,cis-delta11,23-C42:3-[acp] ⇌ a cis,cis-delta11,23-C42:2-[acp] + NAD(+)  (intracellular)

331. MNXR22914_i, EC 1.1.1.1
   H(+) + NADH(2-) + 3-methylthiopropanal ⇌ 3-methylthiopropanol + NAD(+)  (intracellular)
   Genes: MetaCyc_GH7I_1910_MONOMER or MetaCyc_GH7I_3135_MONOMER

332. Secondary_alcohol:NAD+ oxidoreductase, EC 1.1.1.1, 1.1.1.-
   H(+) + NADH(2-) + ketone ⇌ a secondary alcohol + NAD(+)  (intracellular)
   Genes: MetaCyc_GH7I_1910_MONOMER or MetaCyc_GH7I_3135_MONOMER

333. MNXR64089_i, EC 1.3.1.-
   H(+) + NADH(2-) + a trans-delta2-cis,cis-delta11,29-C48:3-[acp] ⇌ a cis,cis-delta11,29-C48:2-[acp] + NAD(+)  (intracellular)

334. RXN66-478
   phytol + NAD(+) ⇌ phytenal: C20H38O + NADH(2-) + H(+)  (intracellular)
   Genes: MetaCyc_GH7I_1910_MONOMER or MetaCyc_GH7I_3135_MONOMER

335. 3-Methylbutanol:NAD(P) oxidoreductase, EC 1.1.1.1, 1.1.1.265
   H(+) + NADH(2-) + 3-methylbutanal ⇌ isoamylol + NAD(+)  (intracellular)
   Genes: MetaCyc_GH7I_1910_MONOMER or MetaCyc_GH7I_3135_MONOMER

336. MNXR22689_i, EC 1.1.1.1
   H(+) + NADH(2-) + 3-indoleglycolaldehyde ⇌ NAD(+) + indole-3-glycol  (intracellular)
   Genes: MetaCyc_GH7I_1910_MONOMER or MetaCyc_GH7I_3135_MONOMER

337. Dihydrolipoamide:NAD+ oxidoreductase, EC 1.8.1.4
   H(+) + NADH(2-) + lipoamide ⇌ (R)-dihydrolipoamide + NAD(+)  (intracellular)
   Genes: MetaCyc_GH7I_473_MONOMER

338. MNXR61473_i, EC 1.8.1.4
   H(+) + NADH(2-) + a [lipoyl-carrier protein] N6-lipoyl-L-lysine ⇌ a [lipoyl-carrier protein] N6-dihydrolipoyl-L-lysine + NAD(+)  (intracellular)
   Genes: MetaCyc_GH7I_473_MONOMER

339. MNXR64015_i, EC 1.3.1.-
   H(+) + NADH(2-) + a trans-delta2-cis-delta19-C38:2-[acp] ⇌ a cis-delta19-C38:1-[acp] + NAD(+)  (intracellular)

340. MNXR64018_i, EC 2.3.1.41
   a cis-delta19-C38:1-[acp] + a malonyl-[acp] ⇌ a cis-delta21-3-oxo-C40:1-[acp] + CO(2) + holo-[acyl-carrier protein]  (intracellular)

341. MNXR64043_i, EC 1.1.1.100
   H(+) + a cis-delta21-3-oxo-C40:1-[acp] + NADPH ⇌ a cis-delta21-3-hydroxyC40:1-[acp] + NADP(+)  (intracellular)
   Genes: MetaCyc_GH7I_709_MONOMER or MetaCyc_GH7I_1534_MONOMER or MetaCyc_GH7I_2792_MONOMER

342. MNXR24502_i
   a cis-delta21-3-hydroxyC40:1-[acp] ⇌ a trans-delta2-cis-delta21-C40:2-[acp] + H2O  (intracellular)

343. MNXR24546_i
   a cis,cis-delta3,21-C40:2-[acp] ⇌ a trans-delta2-cis-delta21-C40:2-[acp]  (intracellular)

344. MNXR23866_i, EC 1.3.1.39
   H(+) + NADPH + a trans hex-2-enoyl-[acp] ⇌ NADP(+) + a hexanoyl-[acp]  (intracellular)
   Genes: MetaCyc_GH7I_3786_MONOMER

345. MNXR23949_i, EC 1.3.1.9
   H(+) + NADH(2-) + a trans hex-2-enoyl-[acp] ⇌ a hexanoyl-[acp] + NAD(+)  (intracellular)

346. MNXR64092_i, EC 1.3.1.-
   H(+) + NADH(2-) + a trans-delta2-cis-delta17-C36:2-[acp] ⇌ a cis-delta17-C36:1-[acp] + NAD(+)  (intracellular)

347. MNXR64009_i, EC 2.3.1.41
   a cis-delta17-C36:1-[acp] + a malonyl-[acp] ⇌ a cis-delta19-3-oxo-C38:1-[acp] + CO(2) + holo-[acyl-carrier protein]  (intracellular)
   Genes: MetaCyc_GH7I_548_MONOMER or MetaCyc_GH7I_2294_MONOMER

348. MNXR64012_i, EC 1.1.1.100
   H(+) + a cis-delta19-3-oxo-C38:1-[acp] + NADPH ⇌ a cis-delta19-3-hydroxyC38:1-[acp] + NADP(+)  (intracellular)
   Genes: MetaCyc_GH7I_709_MONOMER or MetaCyc_GH7I_1534_MONOMER or MetaCyc_GH7I_2792_MONOMER

349. MNXR24417_i
   a cis-delta19-3-hydroxyC38:1-[acp] ⇌ a trans-delta2-cis-delta19-C38:2-[acp] + H2O  (intracellular)

350. MNXR62733_i, EC 1.1.1.100
   H(+) + NADPH + 3-oxo-eicosatrienoyl-CoA ⇌ NADP(+) + 3-hydroxy-eicosatrienoyl-CoA  (intracellular)
   Genes: MetaCyc_GH7I_709_MONOMER or MetaCyc_GH7I_1534_MONOMER or MetaCyc_GH7I_2792_MONOMER or MetaCyc_GH7I_248_MONOMER or MetaCyc_GH7I_1402_MONOMER or MetaCyc_GH7I_2808_MONOMER or MetaCyc_GH7I_3568_MONOMER

351. MNXR64086_i, EC 1.1.1.100
   H(+) + a cis-delta17-3-oxo-C36:1-[acp] + NADPH ⇌ a cis-delta17-3-hydroxyC36:1-[acp] + NADP(+)  (intracellular)
   Genes: MetaCyc_GH7I_709_MONOMER or MetaCyc_GH7I_1534_MONOMER or MetaCyc_GH7I_2792_MONOMER

352. MNXR24591_i
   a cis-delta17-3-hydroxyC36:1-[acp] ⇌ a trans-delta2-cis-delta17-C36:2-[acp] + H2O  (intracellular)

353. MNXR20969_i, EC 1.1.1.100
   H(+) + a 3-oxo-cis-Δ9-hexadecenoyl-[acp] + NADPH ⇌ a 3R-hydroxy cis Δ9-hexadecenoyl-[acp] + NADP(+)  (intracellular)
   Genes: MetaCyc_GH7I_709_MONOMER or MetaCyc_GH7I_1534_MONOMER or MetaCyc_GH7I_2792_MONOMER

354. MNXR20970_i, EC 4.2.1.59
   a 3R-hydroxy cis Δ9-hexadecenoyl-[acp] ⇌ a trans-Δ3-cis-Δ9-hexadecenoyl-[acp] + H2O  (intracellular)

355. MNXR24381_i, EC 1.3.1.-
   a (1'-hydroxy-3',5'-dioxo-2'-(3''-oxobutanoyl)cyclohexyl)-3,5-dioxohexanethioate-[PKS-acp] + NADPH ⇌ a (1',5'-dihydroxy-3'-oxo-2'-(3''-oxobutanoyl)cyclohexyl)-3,5-dioxohexanethioate-[PKS-acp] + NADP(+)  (intracellular)
   Genes: MetaCyc_GH7I_1599_MONOMER

356. MNXR24382_i, EC 4.2.1.-
   a (1',5'-dihydroxy-3'-oxo-2'-(3''-oxobutanoyl)cyclohexyl)-3,5-dioxohexanethioate-[PKS-acp] ⇌ a (3'-hydroxy-2'-(3''-oxobutanoyl)phenyl)-3,5-dioxohexanethioate-[PKS-acp] + 2 H2O  (intracellular)

357. MNXR24383_i, EC 4.-.-.-
   H2O + a polyketide synthase containing an [acp] domain + 4-(3'-acetyl-5'-hydroxy-4'-oxo-1',4'-dihydronapthalen-2'-yl)-3-oxobutanoate ⇌ a (3'-hydroxy-2'-(3''-oxobutanoyl)phenyl)-3,5-dioxohexanethioate-[PKS-acp]  (intracellular)

358. MNXR64080_i, EC 1.1.1.100
   H(+) + a cis-delta5-3-oxo-C24:1-[acp] + NADPH ⇌ a cis-delta5-3-hydroxyC24:1-[acp] + NADP(+)  (intracellular)
   Genes: MetaCyc_GH7I_709_MONOMER or MetaCyc_GH7I_1534_MONOMER or MetaCyc_GH7I_2792_MONOMER

359. MNXR24474_i
   a cis-delta5-3-hydroxyC24:1-[acp] ⇌ a trans-delta2-cis-delta5-C24:2-[acp] + H2O  (intracellular)

360. MNXR64022_i, EC 1.3.1.-
   H(+) + NADH(2-) + a trans-delta2-cis-delta5-C24:2-[acp] ⇌ a cis-delta5-C24:1-[acp] + NAD(+)  (intracellular)

361. MNXR64045_i, EC 2.3.1.41
   a cis-delta5-C24:1-[acp] + a malonyl-[acp] ⇌ a cis-delta7-3-oxo-C26:1-[acp] + CO(2) + holo-[acyl-carrier protein]  (intracellular)
   Genes: MetaCyc_GH7I_548_MONOMER or MetaCyc_GH7I_2294_MONOMER

362. MNXR64084_i, EC 2.3.1.41
   a cis-delta15-C34:1-[acp] + a malonyl-[acp] ⇌ a cis-delta17-3-oxo-C36:1-[acp] + CO(2) + holo-[acyl-carrier protein]  (intracellular)
   Genes: MetaCyc_GH7I_548_MONOMER or MetaCyc_GH7I_2294_MONOMER

363. MNXR37887_i, EC 3.1.2.14
   H2O + a palmitoyl-[acp] ⇌ H(+) + palmitate + holo-[acyl-carrier protein]  (intracellular)

364. MNXR37315_i, EC 2.3.1.41
   a 3-oxo-cis-Δ7-tetradecenoyl-[acp] + CO(2) + holo-[acyl-carrier protein] ⇌ a cis-Δ5-dodecenoyl-[acp] + a malonyl-[acp]  (intracellular)
   Genes: MetaCyc_GH7I_548_MONOMER or MetaCyc_GH7I_2294_MONOMER

365. MNXR24132_i, EC 1.3.1.10
   H(+) + a trans-Δ3-cis-Δ5-dodecenoyl-[acp] + NADPH ⇌ a cis-Δ5-dodecenoyl-[acp] + NADP(+)  (intracellular)
   Genes: MetaCyc_GH7I_1535_MONOMER

366. MNXR21510_i, EC 1.1.1.100
   H(+) + a 3-oxo-pimelyl-[acp] methyl ester + NADPH ⇌ a 3R-hydroxypimelyl-[acp] methyl ester + NADP(+)  (intracellular)
   Genes: MetaCyc_GH7I_709_MONOMER or MetaCyc_GH7I_1534_MONOMER or MetaCyc_GH7I_2792_MONOMER

367. MNXR21511_i, EC 4.2.1.59
   a 3R-hydroxypimelyl-[acp] methyl ester ⇌ an enoylpimelyl-[acp] methyl ester + H2O  (intracellular)

368. MNXR64085_i, EC 1.1.1.100
   H(+) + a cis,cis-delta11,29-3-oxo-C48:2-[acp] + NADPH ⇌ a cis,cis-delta11,29-3-hydroxy C48:2-[acp] + NADP(+)  (intracellular)
   Genes: MetaCyc_GH7I_709_MONOMER or MetaCyc_GH7I_1534_MONOMER or MetaCyc_GH7I_2792_MONOMER or MetaCyc_GH7I_248_MONOMER or MetaCyc_GH7I_1402_MONOMER or MetaCyc_GH7I_2808_MONOMER or MetaCyc_GH7I_3568_MONOMER

369. MNXR24584_i
   a cis,cis-delta11,29-3-hydroxy C48:2-[acp] ⇌ a trans-delta2-cis,cis-delta11,29-C48:3-[acp] + H2O  (intracellular)

370. MNXR20965_i, EC 1.1.1.100
   H(+) + a 3-oxo-cis-Δ7-tetradecenoyl-[acp] + NADPH ⇌ a 3R-hydroxy cis Δ7-tetradecenoyl-[acp] + NADP(+)  (intracellular)
   Genes: MetaCyc_GH7I_709_MONOMER or MetaCyc_GH7I_1534_MONOMER or MetaCyc_GH7I_2792_MONOMER or MetaCyc_GH7I_248_MONOMER or MetaCyc_GH7I_1402_MONOMER or MetaCyc_GH7I_2808_MONOMER or MetaCyc_GH7I_3568_MONOMER

371. MNXR20966_i, EC 4.2.1.59
   a 3R-hydroxy cis Δ7-tetradecenoyl-[acp] ⇌ a trans-Δ3-cis-Δ7-tetradecenoyl-[acp] + H2O  (intracellular)

372. MNXR20967_i, EC 1.3.1.10
   H(+) + a trans-Δ3-cis-Δ7-tetradecenoyl-[acp] + NADPH ⇌ a cis-Δ7-tetradecenoyl-[acp] + NADP(+)  (intracellular)
   Genes: MetaCyc_GH7I_1535_MONOMER

373. MNXR37316_i, EC 2.3.1.41
   a 3-oxo-cis-Δ9-hexadecenoyl-[acp] + CO(2) + holo-[acyl-carrier protein] ⇌ a cis-Δ7-tetradecenoyl-[acp] + a malonyl-[acp]  (intracellular)

374. MNXR64034_i, EC 2.3.1.41
   a cis-delta11-C30:1-[acp] + a malonyl-[acp] ⇌ a cis-delta13-3-oxo-C32:1-[acp] + CO(2) + holo-[acyl-carrier protein]  (intracellular)
   Genes: MetaCyc_GH7I_548_MONOMER or MetaCyc_GH7I_2294_MONOMER

375. MNXR63775_i, EC 3.1.2.14
   H2O + a stearoyl-[acp] ⇌ H(+) + stearate + holo-[acyl-carrier protein]  (intracellular)

376. MNXR37890_i, EC 3.1.2.14
   H(+) + cis-vaccenate + holo-[acyl-carrier protein] ⇌ a cis-vaccenoyl-[acp] + H2O  (intracellular)

377. MNXR23894_i
   H(+) + a cis-vaccen-2-enoyl-[acp] + NADPH ⇌ a cis-vaccenoyl-[acp] + NADP(+)  (intracellular)

378. MNXR23892_i, EC 1.1.1.100
   H(+) + a 3-oxo-cis-vaccenoyl-[acp] + NADPH ⇌ a (R)-3-hydroxy-cis-vaccenoyl-[acp] + NADP(+)  (intracellular)
   Genes: MetaCyc_GH7I_709_MONOMER or MetaCyc_GH7I_1534_MONOMER or MetaCyc_GH7I_2792_MONOMER

379. MNXR23893_i, EC 4.2.1.59
   a (R)-3-hydroxy-cis-vaccenoyl-[acp] ⇌ a cis-vaccen-2-enoyl-[acp] + H2O  (intracellular)

380. MNXR64021_i, EC 1.1.1.100
   H(+) + a cis-delta11-3-oxo-C30:1-[acp] + NADPH ⇌ a cis-delta11-3-hydroxyC30:1-[acp] + NADP(+)  (intracellular)
   Genes: MetaCyc_GH7I_709_MONOMER or MetaCyc_GH7I_1534_MONOMER or MetaCyc_GH7I_2792_MONOMER

381. MNXR24455_i
   a cis-delta11-3-hydroxyC30:1-[acp] ⇌ a trans-delta2-cis-delta11-C30:2-[acp] + H2O  (intracellular)

382. MNXR64032_i, EC 1.3.1.-
   H(+) + NADH(2-) + a trans-delta2-cis-delta11-C30:2-[acp] ⇌ a cis-delta11-C30:1-[acp] + NAD(+)  (intracellular)

383. MNXR23378_i, EC 1.8.1.4
   H(+) + NADH(2-) + a [glycine-cleavage complex H protein] N6-lipoyl-L-lysine ⇌ a [glycine-cleavage complex H protein] N6-dihydrolipoyl-L-lysine + NAD(+)  (intracellular)

384. MNXR20390_i, EC 2.1.2.10
   a [glycine-cleavage complex H protein] N6-aminomethyldihydrolipoyl-L-lysine + (6S)-5,6,7,8-tetrahydrofolate ⇌ a [glycine-cleavage complex H protein] N6-dihydrolipoyl-L-lysine + NH4(+) + (6R)-5,10-methylenetetrahydrofolate  (intracellular)
   Genes: MetaCyc_GH7I_2258_MONOMER